Transport Outer Membrane Porin in an organism or community that the file does not name
Subsystem of iB21_1397 (pascalaldo/bigg_models_data), a genome-scale metabolic model of an organism or community that the file does not name. It holds 18 reactions and 4 genes.

- 3-Phospho-D-glycerate [extracellular space] <-> 3-Phospho-D-glycerate [periplasm]. 3 Phospho D glycerate transport via diffusion extracellular to periplasm, encoded by B21_00241 or B21_01360 or ompC.
- Isocitrate [extracellular space] <-> Isocitrate [periplasm]. citrate transport via diffusion extracellular to periplasm, encoded by B21_00241 or B21_01360 or ompC.
- L-Cystine [extracellular space] <-> L-Cystine [periplasm]. L cystine transport via diffusion extracellular to periplasm, encoded by B21_00241 or B21_01360 or ompC.
- Oxaloacetate [extracellular space] <-> Oxaloacetate [periplasm]. Oxaloacetate transport via diffusion extracellular to periplasm (EC 5.3.2.2), encoded by B21_01360 or B21_00241 or ompC.
- Tetrathionate [extracellular space] <-> Tetrathionate [periplasm]. Tetrathionate transport via diffusion extracellular to periplasm, encoded by B21_00241 or B21_01360 or ompC.
- Salmochelin-SX [extracellular space] <-> Salmochelin-SX [periplasm]. Salmochelin SX via diffusion extracellular to periplasm, encoded by B21_00241 or B21_01360 or ompC.
- cis-Aconitate [extracellular space] <-> cis-Aconitate [periplasm]. cisaconitat transport via diffusion extracellular to periplasm, encoded by B21_00241 or B21_01360 or ompC.
- Aminoimidazole-riboside [extracellular space] <-> Aminoimidazole-riboside [periplasm]. Aminoimidazole riboside transport via diffusion extracellular to periplasm, encoded by B21_00241 or B21_01360 or ompC.
- 2-Deoxy-D-ribose [extracellular space] <-> 2-Deoxy-D-ribose [periplasm]. deoxyribose transport via diffusion extracellular to periplasm, encoded by B21_00241 or B21_01360 or ompC.
- 2-Aminoethylphosphonate [extracellular space] <-> 2-Aminoethylphosphonate [periplasm]. AEP transport via diffusion extracellular to periplasm, encoded by B21_00241 or B21_01360 or ompC.
- D-Tagatose [extracellular space] <-> D-Tagatose [periplasm]. D Tagatose transport via diffusion extracellular to periplasm, encoded by B21_00241 or B21_01360 or ompC.
- D-Glycerate-2-phosphate [extracellular space] <-> D-Glycerate-2-phosphate [periplasm]. D Glycerate 2 phosphate transport via diffusion extracellular to periplasm, encoded by B21_00241 or B21_01360 or ompC.
- Formamide [extracellular space] <-> Formamide [periplasm]. Formamide transport via diffusion extracellular to periplasm, encoded by B21_00241 or B21_01360 or ompC.
- cellobiose [extracellular space] <-> Cellobiose [periplasm]. cellobiose transport transport via diffusion extracellular to periplasm, encoded by B21_00241 or B21_00940 or B21_01360 or ompC.
- Raffinose [extracellular space] <-> Raffinose [periplasm]. raffinose transport transport via diffusion extracellular to periplasm, encoded by B21_00241 or B21_00940 or B21_01360 or ompC.
- 3 Hydroxyphenylacetic acid [extracellular space] <-> 3 Hydroxyphenylacetic acid [periplasm]. 3 hydroxyphenylacetic acid transport via diffusion extracellular to periplasm, encoded by B21_00241 or B21_00940 or B21_01360 or ompC.
- D Galactosamine [extracellular space] <-> D Galactosamine [periplasm]. D Galactosamine transport transport via diffusion extracellular to periplasm, encoded by B21_00241 or B21_00940 or B21_01360 or ompC.
- Salicin [extracellular space] <-> Salicin [periplasm]. Salicin transport transport via diffusion extracellular to periplasm, encoded by B21_00241 or B21_00940 or B21_01360 or ompC.